AGORA2 Staphylococcus sp HGB0015: Lysine metabolism
Organism: Staphylococcus sp HGB0015
10 reactions and 9 genes.

reaction | equation | compartment | EC | gene rule | PMID
ACEDIPIT: Acetyl-L,L-diaminopimelate aminotransferase | 2-Oxoglutarate + N6-Acetyl-LL-2,6-diaminoheptanedioate <=> N Acetyl L 2 amino 6 oxopimelate + L-glutamate | cytosol | 2.6.1.- | HMPREF1208_RS02145 | -
DAPDAi: N-acetyl-L,L-diaminopimelate deacetylase irreversible | H2O + N6-Acetyl-LL-2,6-diaminoheptanedioate => LL-2,6-Diaminoheptanedioate + Acetate | cytosol | - | HMPREF1208_RS10010 or HMPREF1208_RS03885 | -
DAPE: diaminopimelate epimerase | LL-2,6-Diaminoheptanedioate <=> meso-2,6-Diaminoheptanedioate | cytosol | 5.1.1.7 | HMPREF1208_RS03890 | -
DAPDC: diaminopimelate decarboxylase | meso-2,6-Diaminoheptanedioate + H+ => CO2 + L-lysine | cytosol | 4.1.1.20 | HMPREF1208_RS03895 | -
LYSDC: lysine decarboxylase | H+ + L-lysine => 1,5-Diaminopentane + CO2 | cytosol | 4.1.1.18 | HMPREF1208_RS11470 | -
DHDPS: dihydrodipicolinate synthase | L-Aspartate 4-semialdehyde + Pyruvate => 2,3-Dihydrodipicolinate + 2 H2O + H+ | cytosol | 4.3.3.7 | HMPREF1208_RS03870 | -
DHDPRy: dihydrodipicolinate reductase (NADPH) | 2,3-Dihydrodipicolinate + H+ + NADPH => NADP+ + 2,3,4,5-Tetrahydrodipicolinate | cytosol | 1.3.1.26 | HMPREF1208_RS03875 | -
THDPOR: 2,3,4,5-Tetrahydrodipicolinate:NAD+ oxidoreductase | NAD+ + 2,3,4,5-Tetrahydrodipicolinate <=> 2,3-Dihydrodipicolinate + H+ + NADH | cytosol | - | HMPREF1208_RS03875 | -
L2A6ODs: L-2-Amino-6-oxopimelate conversion to 2,3,4,5-Tetrahydrodipicolinate (spontaneous) | L-2-Amino-6-oxopimelate => H2O + H+ + 2,3,4,5-Tetrahydrodipicolinate | cytosol | - | - | -
SDPDS: succinyl-diaminopimelate desuccinylase | H2O + N-Succinyl-LL-2,6-diaminoheptanedioate => LL-2,6-Diaminoheptanedioate + Succinate | cytosol | 3.5.1.18 | HMPREF1208_RS07865 | -